One subsystem of Path2Models BMID000000140818, a genome-scale metabolic model of Bacillus cereus (strain Q1): 5 reactions and 13 genes.
The model assigns no subsystems; reactions are grouped by the KEGG pathway of their KEGG reaction, so a group may be only a fragment of its pathway. Arrows are two-way because the pipeline did not curate directions.

reaction | equation | compartment | EC | gene rule | PMID
D-Ribulose-5-phosphate 3-epimerase | D-xylulose 5-phosphate(2-) <=> D-ribulose 5-phosphate(2-) | intracellular | 5.1.3.1 | BCQ_3645 or MetaCyc_GJ7M_3633_MONOMER | -
UTP:alpha-D-glucose-1-phosphate uridylyltransferase | H(+) + diphosphate(3-) + UDP-D-glucose(2-) <=> H(+) + UTP (3-) + alpha-D-glucose 1-phosphate(2-) | intracellular | 2.7.7.9 | BCQ_4740 or BCQ_5112 or MetaCyc_GJ7M_4727_MONOMER or MetaCyc_GJ7M_5099_MONOMER | -
UDP-glucose:NAD+ 6-oxidoreductase | H2O + UDP-D-glucose(2-) + 2 NAD(+) <=> 3 H(+) + 2 NADH(2-) + UDP-alpha-D-glucuronate(3-) | intracellular | 1.1.1.22 | BCQ_5022 or MetaCyc_GJ7M_524_MONOMER or MetaCyc_GJ7M_5009_MONOMER | -
ATP:L-xylulose 1-phosphotransferase | ATP + L-Xylulose <=> ADP + L-Xylulose 1-phosphate | intracellular | 2.7.1.5 | BCQ_2998 | -
2,5-dioxopentanoate:NADP+ 5-oxidoreductase | H2O + NADP(+) + 2,5-dioxopentanoate <=> 2 H(+) + 2-oxoglutarate + NADPH | intracellular | 1.2.1.-, 1.2.1.26, 1.2.1.3 | BCQ_1358 or BCQ_2670 or BCQ_3348 | -

Genes: BCQ_3645, MetaCyc_GJ7M_3633_MONOMER, BCQ_4740, BCQ_5112, MetaCyc_GJ7M_4727_MONOMER, MetaCyc_GJ7M_5099_MONOMER, BCQ_5022, MetaCyc_GJ7M_524_MONOMER, MetaCyc_GJ7M_5009_MONOMER, BCQ_2998, BCQ_1358, BCQ_2670, BCQ_3348

Subsystem: Pentose and glucuronate interconversions